AGORA2 Escherichia coli KTE145: Glyoxylate and dicarboxylate metabolism
Organism: Escherichia coli KTE145
20 reactions and 40 genes.

1. 2-Hydroxy-3-oxoadipate glyoxylate-lyase (carboxylating) (2H3OGL)
   2-Hydroxy-3-oxoadipate + CO2 <-> 2-Oxoglutarate + glyoxylate + H+  (cytosol)
   Genes: WK5_RS11140

2. glyoxalate carboligase (GLXCL), EC 4.1.1.47
   2 glyoxylate + H+ -> 2-Hydroxy-3-oxopropanoate + CO2  (cytosol)
   Genes: WP_001350201.1 or WK5_RS19765

3. hydroxypyruvate isomerase (HPYRI), EC 5.3.1.22
   3-hydroxypyruvate <-> 2-Hydroxy-3-oxopropanoate  (cytosol)
   Genes: WK5_RS19760 or WP_000943568.1 or WK5_RS08850

4. tartronate semialdehyde reductase irreversible (TRSAR)
   2-Hydroxy-3-oxopropanoate + H+ + NADH -> D-glycerate + NAD+  (cytosol)
   Genes: (WP_000765828.1 or WP_001350452.1 or WK5_RS06735 or WK5_RS19755) or (WK5_RS06735 or WP_001350452.1 or WP_000765828.1 or WK5_RS19755)

5. Glycerate Kinase (GLYCK2), EC 2.7.1.165, 2.7.1.31
   ATP + D-glycerate -> D-Glycerate 2-phosphate + ADP + H+  (cytosol)
   Genes: WK5_RS14620 or WK5_RS10355 or WP_001350223.1

6. tartronate semialdehyde reductase, NADP (TRSARry), EC 1.1.1.60
   2-Hydroxy-3-oxopropanoate + H+ + NADPH <-> D-glycerate + NADP+  (cytosol)
   Genes: (WP_001350452.1 or WK5_RS06735 or WP_000765828.1 or WK5_RS19755) or (WK5_RS19755 or WP_000765828.1 or WK5_RS06735 or WP_001350452.1)

7. Glyoxylate Oxidase (GLXO1)
   glyoxylate + H2O + NAD+ -> 2 H+ + NADH + oxalate(2-)  (cytosol)
   Genes: WP_000153502.1 or WP_000115980.1 or WP_001075697.1 or WP_000183974.1

8. Glyoxylate synthase, reversible (GLXS), EC 2.3.3.9
   CoA + H+ + L-malate <-> Acetyl-CoA + glyoxylate + H2O  (cytosol)
   Genes: 1169390.3.3197_45.peg or 1169390.3.4308_44.peg

9. Formate Dehydrogenase (FDH), EC 1.2.1.2
   Formate + NAD+ -> CO2 + NADH  (cytosol)
   Genes: WK5_RS15230 or (WK5_RS15245 or WK5_RS15240) or WK5_RS15235 or WK5_RS15130 or (WK5_RS02775 or WK5_RS02770) or WK5_RS02785 or WK5_RS02780 or WK5_RS02765

10. Glycolaldehyde dehydrogenase (GCALDDr), EC 1.2.1.21
   glycolaldehyde + H2O + NAD+ <-> glycolate + 2 H+ + NADH  (cytosol)
   Genes: WK5_RS15475

11. Glycolate oxidase (GLYCTO1), EC 1.1.3.15
   glycolate + O2 -> glyoxylate + Hydrogen peroxide  (cytosol)
   Genes: unknown gene and WK5_RS07495

12. Glycolate oxidase (GLYCTO2), EC 1.1.3.15
   glycolate + Ubiquinone-8 -> glyoxylate + Ubiquinol-8  (cytosol)
   Genes: WK5_RS07500 and WK5_RS07505 and WK5_RS07495

13. Glycolate oxidase (GLYCTO3), EC 1.1.3.15
   glycolate + Menaquinone 8 -> glyoxylate + Menaquinol 8  (cytosol)
   Genes: WK5_RS07495 and WK5_RS07505 and WK5_RS07500

14. Glycolate oxidase (GLYCTO4), EC 1.1.3.15
   2-Demethylmenaquinone 8 + glycolate -> 2-Demethylmenaquinol 8 + glyoxylate  (cytosol)
   Genes: WK5_RS07505 and WK5_RS07495 and WK5_RS07500

15. lacaldehyde reductase (S-propane-1,2-diol forming) (LCARS), EC 1.1.1.77
   H+ + (S)-lactaldehyde + NADH <-> (S)-propane-1,2-diol + NAD+  (cytosol)
   Genes: (WK5_RS08555 or WP_001350150.1) or (WK5_RS08555 or WP_001350150.1)

16. Phosphoglycolate Phosphatase (PGLYCP), EC 3.1.3.18
   2-phosphonatoglycolate(3-) + H2O -> glycolate + phosphate  (cytosol)
   Genes: WP_001031712.1 or WK5_RS05460

17. (R,R)-tartrate carboxy-lyase (D-glycerate-forming), irreversible (TARCGLYLi)
   H+ + L-tartrate -> CO2 + D-glycerate  (cytosol)
   Genes: WK5_RS0123420 and WK5_RS0123420

18. L(+)-tartrate dehydratase (TARTD), EC 4.2.1.32
   L-tartrate -> H2O + Oxaloacetate  (cytosol)
   Genes: WK5_RS07005 or WK5_RS07010

19. tartrate dehydrogenase (TARTRDH), EC 1.1.1.93
   NAD+ + L-tartrate <-> H+ + NADH + Oxaloglycolate  (cytosol)
   Genes: (WK5_RS0123420 and WK5_RS0123420) or WK5_RS0123420

20. meso-Tartaric acid:NAD+ oxidoreductase (TARTRDH2), EC 1.1.1.93
   NAD+ + meso-Tartrate <-> H+ + NADH + Oxaloglycolate  (cytosol)
   Genes: (WK5_RS0123420 and WK5_RS0123420) or WK5_RS0123420

Genes: WK5_RS11140, WK5_RS15230, WK5_RS15245, WK5_RS15240, WK5_RS15235, WK5_RS15130, WK5_RS02775, WK5_RS02770, WK5_RS02785, WK5_RS02780, WK5_RS02765, WK5_RS15475, WP_001350201.1, WK5_RS19765, WP_000153502.1, WP_000115980.1, WP_001075697.1, WP_000183974.1, 1169390.3.3197_45.peg, 1169390.3.4308_44.peg, WK5_RS14620, WK5_RS10355, WP_001350223.1, WK5_RS07495, WK5_RS07500, WK5_RS07505, WK5_RS19760, WP_000943568.1, WK5_RS08850, WK5_RS08555, WP_001350150.1, WP_001031712.1, WK5_RS05460, WK5_RS0123420, WK5_RS07005, WK5_RS07010, WP_000765828.1, WP_001350452.1, WK5_RS06735, WK5_RS19755